P3_B3 (Mvgnu/glyclact): Threonine and Lysine Metabolism
Organism: an organism or community that the file does not name
19 reactions and 25 genes.
The model file names no subsystems; reactions are grouped by the subsystem or pathway that their identifiers have in BiGG, VMH, KEGG or MetaCyc, so a group may be only a fragment of its pathway.

reaction | equation | compartment | EC | gene rule | PMID
Aminopropanol dehydrogenase reversible | Aminoacetone + H+ + NADH <=> 1-Aminopropan-2-ol + NAD+ | cytosol | 1.1.1.75, 2.3.1.37 | KONNABIK_04160 | -
Aspartate kinase | L-Aspartate + ATP <=> 4-Phospho-L-aspartate + ADP | cytosol | 2.7.2.4 | KONNABIK_01107 or KONNABIK_03489 or KONNABIK_04163 | -
Aspartate-semialdehyde dehydrogenase | L-Aspartate 4-semialdehyde + NADP+ + Phosphate <=> 4-Phospho-L-aspartate + H+ + NADPH | cytosol | 1.2.1.11 | KONNABIK_00036 or KONNABIK_02924 | -
L-allo-threonine dehydrogenase | L-Allo-threonine + NADP+ <=> L-2-Amino-3-oxobutanoate + H+ + NADPH | cytosol | 1.1.1.381 | KONNABIK_02700 or KONNABIK_03882 | -
Homoserine dehydrogenase (NADPH) | L-Homoserine + NADP+ <=> L-Aspartate 4-semialdehyde + H+ + NADPH | cytosol | 1.1.1.3 | KONNABIK_01107 or KONNABIK_04163 | -
Dihydrodipicolinate synthase | L-Aspartate 4-semialdehyde + Pyruvate => 2,3-Dihydrodipicolinate + 2 H2O + H+ | cytosol | - | KONNABIK_03300 | -
Dihydrodipicolinate reductase (NADPH) | 2,3-Dihydrodipicolinate + H+ + NADPH => NADP+ + 2,3,4,5-Tetrahydrodipicolinate | cytosol | 1.3.1.26 | KONNABIK_01082 | -
Tetrahydrodipicolinate succinylase | H2O + Succinyl-CoA + 2,3,4,5-Tetrahydrodipicolinate => CoA + N-Succinyl-2-L-amino-6-oxoheptanedioate | cytosol | 2.3.1.117 | KONNABIK_00958 | -
Succinyldiaminopimelate transaminase | 2-Oxoglutarate + N-Succinyl-LL-2,6-diaminoheptanedioate <=> L-Glutamate + N-Succinyl-2-L-amino-6-oxoheptanedioate | cytosol | 2.6.1.17 | KONNABIK_02150 or KONNABIK_02978 or KONNABIK_03100 | -
Homoserine kinase | ATP + L-Homoserine => ADP + H+ + O-Phospho-L-homoserine | cytosol | 2.7.1.39 | KONNABIK_01106 | -
Threonine synthase | H2O + O-Phospho-L-homoserine => Phosphate + L-Threonine | cytosol | 4.2.3.1 | KONNABIK_01105 | -
Threonine aldolase | L-Threonine => Acetaldehyde + Glycine | cytosol | 4.1.2.48, 4.1.2.5 | KONNABIK_03066 or KONNABIK_03241 | -
Phospho-L-threonine phosphatase (periplasmic) | H2O + L-Threonine O-3-phosphate => Phosphate + L-Threonine | periplasm | 3.1.3 | KONNABIK_01658 or KONNABIK_03459 | -
Succinyl-diaminopimelate desuccinylase | H2O + N-Succinyl-LL-2,6-diaminoheptanedioate => LL-2,6-Diaminoheptanedioate + Succinate | cytosol | 3.5.1.18 | KONNABIK_03307 | -
Diaminopimelate epimerase | LL-2,6-Diaminoheptanedioate <=> Meso-2,6-Diaminoheptanedioate | cytosol | 5.1.1.7 | KONNABIK_04016 | -
Diaminopimelate decarboxylase | Meso-2,6-Diaminoheptanedioate + H+ => CO2 + L-Lysine | cytosol | 4.1.1.20 | KONNABIK_02469 | -
Lysine 2,3-aminomutase | L-Lysine <=> (3S)-3,6-Diaminohexanoate | cytosol | 5.4.3.2 | KONNABIK_01351 | -
Lysine decarboxylase | H+ + L-Lysine => 1,5-Diaminopentane + CO2 | cytosol | 4.1.1.18 | KONNABIK_00937 | -
L-allo-Threonine Aldolase | L-Allo-threonine => Acetaldehyde + Glycine | cytosol | - | KONNABIK_03066 or KONNABIK_03241 | -

Genes: KONNABIK_04160, KONNABIK_00036, KONNABIK_02924, KONNABIK_01107, KONNABIK_03489, KONNABIK_04163, KONNABIK_02700, KONNABIK_03882, KONNABIK_02469, KONNABIK_04016, KONNABIK_01082, KONNABIK_03300, KONNABIK_01106, KONNABIK_01351, KONNABIK_00937, KONNABIK_01658, KONNABIK_03459, KONNABIK_03307, KONNABIK_02150, KONNABIK_02978, KONNABIK_03100, KONNABIK_00958, KONNABIK_03066, KONNABIK_03241, KONNABIK_01105